Biosynthesis of secondary metabolites - Salinispora arenicola (part 1 of 3)
KEGG pathway saq01110
Organism: Salinispora arenicola (Prokaryotes > Bacteria > Actinomycetota > Salinispora)
Genes are placed on KEGG's reference pathway by orthology. The organism may not use every step.
Class: Pathway map

## Calicheamicin biosynthesis, calicheamicinone => calicheamicin (module M00833, complete in this genome)
Step 1: Malonyl-CoA <=> Orsellinate-[acp]. Acetyl-CoA + 3 Malonyl-CoA + Acyl-carrier protein <=> Orsellinate-[acp] + 4 CoA + 3 CO2 + H2O (R11412, EC 2.3.1.-). Catalysed by orsellinic acid synthase: Sare_2029.
Step 2: Orsellinate-[acp] <=> 2-Methoxyorsellinate-[acp]. S-Adenosyl-L-methionine + Orsellinate-[acp] <=> S-Adenosyl-L-homocysteine + 2-Methoxyorsellinate-[acp] (R11413, EC 2.1.1.-). Catalysed by orsellinic acid C2-O-methyltransferase: Sare_2028.
Step 3: 2-Methoxyorsellinate-[acp] <=> 5-Iodo-2-methoxyorsellinate-[acp]. 2-Methoxyorsellinate-[acp] + Iodide <=> 5-Iodo-2-methoxyorsellinate-[acp] (R11414). Catalysed by flavin-dependent halogenase: Sare_2031.
Step 4: 5-Iodo-2-methoxyorsellinate-[acp] <=> 3-Hydroxy-5-iodo-2-methoxyorsellinate-[acp] (R11415, EC 1.14.-.-). Catalysed by orsellenic acid P450 oxidase: Sare_2032.
Step 5: 3-Hydroxy-5-iodo-2-methoxyorsellinate-[acp] <=> 5-Iodo-2,3-dimethoxyorsellinate-[acp]. S-Adenosyl-L-methionine + 3-Hydroxy-5-iodo-2-methoxyorsellinate-[acp] <=> S-Adenosyl-L-homocysteine + 5-Iodo-2,3-dimethoxyorsellinate-[acp] (R11416, EC 2.1.1.-). Catalysed by orsellinic acid C3-O-methyltransferase: Sare_2170.
Step 6: New starting compound: Calicheamicinone <=> Calicheamicin T0. dTDP-4-hydroxyamino-4,6-dideoxy-alpha-D-glucose + Calicheamicinone <=> dTDP + Calicheamicin T0 (R11417, EC 2.4.1.-). Catalysed by calicheamicinone 4-hydroxyamino-4,6-dideoxy-alpha-D-glucosyltransferase: Sare_2033.
Step 7: Calicheamicin T0 <=> 4-Deoxy-4-thio-alpha-D-digitoxosyl-calicheamicin T0. dTDP-4-deoxy-4-thio-alpha-D-digitoxose + Calicheamicin T0 <=> dTDP + 4-Deoxy-4-thio-alpha-D-digitoxosyl-calicheamicin T0 (R11418, EC 2.4.1.-). Catalysed by calicheamicin 4-deoxy-4-thio-alpha-D-digitoxosyltransferase: Sare_2036.
Step 8: 4-Deoxy-4-thio-alpha-D-digitoxosyl-calicheamicin T0 + 5-Iodo-2,3-dimethoxyorsellinate-[acp] <=> Calicheamicin PsAg. 4-Deoxy-4-thio-alpha-D-digitoxosyl-calicheamicin T0 + 5-Iodo-2,3-dimethoxyorsellinate-[acp] <=> Calicheamicin PsAg + Acyl-carrier protein (R11419). Catalysed by acyltransferase: Sare_2030.
Step 9: Calicheamicin PsAg <=> Calicheamicin alpha1(I). dTDP-4-ethylamino-3-O-methyl-2,4-dideoxy-L-threo-pentopyranose + Calicheamicin PsAg <=> dTDP + Calicheamicin alpha1(I) (R11420, EC 2.4.2.-). Catalysed by calicheamicin aminopentosyltransferase: Sare_2021.
Step 10: Calicheamicin alpha1(I) <=> Calicheamicin gamma(1)I. dTDP-3-O-methyl-beta-L-rhamnose + Calicheamicin alpha1(I) <=> dTDP + Calicheamicin gamma(1)I (R11422, EC 2.4.1.-). Catalysed by calicheamicin 3'-O-methyl-rhamnosyltransferase: Sare_2047.
Step 11: From the product of step 8: Calicheamicin PsAg <=> Calicheamicin alpha3(I). dTDP-3-O-methyl-beta-L-rhamnose + Calicheamicin PsAg <=> dTDP + Calicheamicin alpha3(I) (R11423, EC 2.4.1.-). Catalysed by calicheamicin 3'-O-methyl-rhamnosyltransferase: Sare_2047.
Step 12: Calicheamicin alpha3(I) <=> Calicheamicin gamma(1)I. dTDP-4-ethylamino-3-O-methyl-2,4-dideoxy-L-threo-pentopyranose + Calicheamicin alpha3(I) <=> dTDP + Calicheamicin gamma(1)I (R11421, EC 2.4.2.-). Catalysed by calicheamicin aminopentosyltransferase: Sare_2021.

## Valine/isoleucine biosynthesis, pyruvate => valine / 2-oxobutanoate => isoleucine (module M00019, complete in this genome)
Step 1: Pyruvate <=> (S)-2-Acetolactate. (S)-2-Acetolactate + CO2 <=> 2 Pyruvate (R00226, EC 2.2.1.6). Catalysed by acetolactate synthase I/II/III large subunit: Sare_1123, Sare_2067, Sare_2955; acetolactate synthase I/III small subunit: Sare_1124.
Step 2: (S)-2-Acetolactate <=> 3-Hydroxy-3-methyl-2-oxobutanoic acid (R05071, EC 1.1.1.86). Catalysed by ketol-acid reductoisomerase: Sare_1125.
Step 3: 3-Hydroxy-3-methyl-2-oxobutanoic acid <=> (R)-2,3-Dihydroxy-3-methylbutanoate. (R)-2,3-Dihydroxy-3-methylbutanoate + NADP+ <=> 3-Hydroxy-3-methyl-2-oxobutanoic acid + NADPH + H+ (R04440, EC 1.1.1.86). Catalysed by ketol-acid reductoisomerase: Sare_1125.
* Alternative to steps 2-3: (S)-2-Acetolactate => (R)-2,3-Dihydroxy-3-methylbutanoate. (R)-2,3-Dihydroxy-3-methylbutanoate + NADP+ <=> (S)-2-Acetolactate + NADPH + H+ (R04439, EC 1.1.1.86). Catalysed by ketol-acid reductoisomerase: Sare_1125.
Step 4: (R)-2,3-Dihydroxy-3-methylbutanoate <=> 3-Methyl-2-oxobutanoic acid. (R)-2,3-Dihydroxy-3-methylbutanoate <=> 3-Methyl-2-oxobutanoic acid + H2O (R04441, EC 4.2.1.9). Catalysed by dihydroxy-acid dehydratase: Sare_1121.
Step 5: 3-Methyl-2-oxobutanoic acid <=> L-Valine. L-Valine + 2-Oxoglutarate <=> 3-Methyl-2-oxobutanoic acid + L-Glutamate (R01214, EC 2.6.1.42). Catalysed by branched-chain amino acid aminotransferase: Sare_1130.
Step 6: New starting compound: 2-Oxobutanoate <=> (S)-2-Aceto-2-hydroxybutanoate. Pyruvate + 2-Oxobutanoate <=> (S)-2-Aceto-2-hydroxybutanoate + CO2 (R08648, EC 2.2.1.6). Catalysed by acetolactate synthase I/II/III large subunit: Sare_1123, Sare_2067, Sare_2955; acetolactate synthase I/III small subunit: Sare_1124.
Step 7: (S)-2-Aceto-2-hydroxybutanoate <=> (R)-3-Hydroxy-3-methyl-2-oxopentanoate (R05069, EC 1.1.1.86). Catalysed by ketol-acid reductoisomerase: Sare_1125.
Step 8: (R)-3-Hydroxy-3-methyl-2-oxopentanoate <=> (R)-2,3-Dihydroxy-3-methylpentanoate. (R)-2,3-Dihydroxy-3-methylpentanoate + NADP+ <=> (R)-3-Hydroxy-3-methyl-2-oxopentanoate + NADPH + H+ (R05068, EC 1.1.1.86). Catalysed by ketol-acid reductoisomerase: Sare_1125.
Step 9: (R)-2,3-Dihydroxy-3-methylpentanoate <=> (S)-3-Methyl-2-oxopentanoic acid. (R)-2,3-Dihydroxy-3-methylpentanoate <=> (S)-3-Methyl-2-oxopentanoic acid + H2O (R05070, EC 4.2.1.9). Catalysed by dihydroxy-acid dehydratase: Sare_1121.
Step 10: (S)-3-Methyl-2-oxopentanoic acid <=> L-Isoleucine. L-Isoleucine + 2-Oxoglutarate <=> (S)-3-Methyl-2-oxopentanoic acid + L-Glutamate (R02199, EC 2.6.1.42). Catalysed by branched-chain amino acid aminotransferase: Sare_1130.

## Histidine biosynthesis, PRPP => histidine (module M00026, complete in this genome)
Step 1: 5-Phospho-alpha-D-ribose 1-diphosphate <=> 1-(5-Phospho-D-ribosyl)-ATP. 1-(5-Phospho-D-ribosyl)-ATP + Diphosphate <=> ATP + 5-Phospho-alpha-D-ribose 1-diphosphate (R01071, EC 2.4.2.17). Catalysed by ATP phosphoribosyltransferase: Sare_0588, Sare_1873.
Step 2: 1-(5-Phospho-D-ribosyl)-ATP <=> Phosphoribosyl-AMP. 1-(5-Phospho-D-ribosyl)-ATP + H2O <=> Phosphoribosyl-AMP + Diphosphate (R04035, EC 3.6.1.31). Catalysed by phosphoribosyl-ATP pyrophosphohydrolase: Sare_1872.
Step 3: Phosphoribosyl-AMP <=> 5-(5-Phospho-D-ribosylaminoformimino)-1-(5-phosphoribosyl)-imidazole-4-carboxamide. Phosphoribosyl-AMP + H2O <=> 5-(5-Phospho-D-ribosylaminoformimino)-1-(5-phosphoribosyl)-imidazole-4-carboxamide (R04037, EC 3.5.4.19). Catalysed by phosphoribosyl-AMP cyclohydrolase: Sare_3401.
Step 4: 5-(5-Phospho-D-ribosylaminoformimino)-1-(5-phosphoribosyl)-imidazole-4-carboxamide <=> N-(5'-Phospho-D-1'-ribulosylformimino)-5-amino-1-(5''-phospho-D-ribosyl)-4-imidazolecarboxamide (R04640, EC 5.3.1.16). Catalysed by phosphoribosyl isomerase A: Sare_3416.
Step 5: N-(5'-Phospho-D-1'-ribulosylformimino)-5-amino-1-(5''-phospho-D-ribosyl)-4-imidazolecarboxamide <=> D-erythro-1-(Imidazol-4-yl)glycerol 3-phosphate. N-(5'-Phospho-D-1'-ribulosylformimino)-5-amino-1-(5''-phospho-D-ribosyl)-4-imidazolecarboxamide + L-Glutamine <=> D-erythro-1-(Imidazol-4-yl)glycerol 3-phosphate + 1-(5'-Phosphoribosyl)-5-amino-4-imidazolecarboxamide + L-Glutamate (R04558, EC 4.3.2.10). Catalysed by imidazole glycerol-phosphate synthase subunit HisF: Sare_3413; imidazole glycerol-phosphate synthase subunit HisH: Sare_3418.
Step 6: D-erythro-1-(Imidazol-4-yl)glycerol 3-phosphate <=> 3-(Imidazol-4-yl)-2-oxopropyl phosphate. D-erythro-1-(Imidazol-4-yl)glycerol 3-phosphate <=> 3-(Imidazol-4-yl)-2-oxopropyl phosphate + H2O (R03457, EC 4.2.1.19). Catalysed by imidazoleglycerol-phosphate dehydratase: Sare_3420.
Step 7: 3-(Imidazol-4-yl)-2-oxopropyl phosphate <=> L-Histidinol phosphate. L-Histidinol phosphate + 2-Oxoglutarate <=> 3-(Imidazol-4-yl)-2-oxopropyl phosphate + L-Glutamate (R03243, EC 2.6.1.9). Catalysed by histidinol-phosphate aminotransferase: Sare_3421, Sare_3922, Sare_4682.
Step 8: L-Histidinol phosphate <=> L-Histidinol. L-Histidinol phosphate + H2O <=> L-Histidinol + Orthophosphate (R03013, EC 3.1.3.15). Catalysed by histidinol-phosphatase: Sare_4101.
Step 9: L-Histidinol <=> L-Histidinal. L-Histidinol + NAD+ <=> L-Histidinal + NADH + H+ (R03012, EC 1.1.1.23). Catalysed by histidinol dehydrogenase: Sare_3422.
Step 10: L-Histidinal <=> L-Histidine. L-Histidinal + H2O + NAD+ <=> L-Histidine + NADH + H+ (R01163, EC 1.1.1.23). Catalysed by histidinol dehydrogenase: Sare_3422.

## Riboflavin biosynthesis, plants and bacteria, GTP => riboflavin/FMN/FAD (module M00125, complete in this genome)
Step 1: GTP <=> 2,5-Diamino-6-(5-phospho-D-ribosylamino)pyrimidin-4(3H)-one. GTP + 4 H2O <=> Formate + 2,5-Diamino-6-(5-phospho-D-ribosylamino)pyrimidin-4(3H)-one + 2 Orthophosphate (R00425, EC 3.5.4.25). Catalysed by GTP cyclohydrolase II: Sare_2747; 3,4-dihydroxy 2-butanone 4-phosphate synthase / GTP cyclohydrolase II: Sare_1870.
Step 2: 2,5-Diamino-6-(5-phospho-D-ribosylamino)pyrimidin-4(3H)-one <=> 5-Amino-6-(5'-phosphoribosylamino)uracil. 2,5-Diamino-6-(5-phospho-D-ribosylamino)pyrimidin-4(3H)-one + H2O <=> 5-Amino-6-(5'-phosphoribosylamino)uracil + Ammonia (R03459, EC 3.5.4.26). Catalysed by diaminohydroxyphosphoribosylaminopyrimidine deaminase / 5-amino-6-(5-phosphoribosylamino)uracil reductase: Sare_1867.
Step 3: 5-Amino-6-(5'-phosphoribosylamino)uracil <=> 5-Amino-6-(5'-phospho-D-ribitylamino)uracil. 5-Amino-6-(5'-phospho-D-ribitylamino)uracil + NADP+ <=> 5-Amino-6-(5'-phosphoribosylamino)uracil + NADPH + H+ (R03458, EC 1.1.1.193). Catalysed by diaminohydroxyphosphoribosylaminopyrimidine deaminase / 5-amino-6-(5-phosphoribosylamino)uracil reductase: Sare_1867.
Step 4: 5-Amino-6-(5'-phospho-D-ribitylamino)uracil <=> 5-Amino-6-(1-D-ribitylamino)uracil. 5-Amino-6-(5'-phospho-D-ribitylamino)uracil + H2O <=> 5-Amino-6-(1-D-ribitylamino)uracil + Orthophosphate (R07280, EC 3.1.3.104). Catalysed by FMN hydrolase / 5-amino-6-(5-phospho-D-ribitylamino)uracil phosphatase: Sare_4662.
Step 5: New starting compound: D-Ribulose 5-phosphate <=> L-3,4-Dihydroxybutan-2-one 4-phosphate. D-Ribulose 5-phosphate <=> L-3,4-Dihydroxybutan-2-one 4-phosphate + Formate (R07281, EC 4.1.99.12). Catalysed by 3,4-dihydroxy 2-butanone 4-phosphate synthase / GTP cyclohydrolase II: Sare_1870.
Step 6: 5-Amino-6-(1-D-ribitylamino)uracil + L-3,4-Dihydroxybutan-2-one 4-phosphate <=> 6,7-Dimethyl-8-(D-ribityl)lumazine. 5-Amino-6-(1-D-ribitylamino)uracil + L-3,4-Dihydroxybutan-2-one 4-phosphate <=> 6,7-Dimethyl-8-(D-ribityl)lumazine + 2 H2O + Orthophosphate (R04457, EC 2.5.1.78). Catalysed by 6,7-dimethyl-8-ribityllumazine synthase: Sare_1871.
Step 7: 6,7-Dimethyl-8-(D-ribityl)lumazine <=> Riboflavin. 2 6,7-Dimethyl-8-(D-ribityl)lumazine <=> Riboflavin + 5-Amino-6-(1-D-ribitylamino)uracil (R00066, EC 2.5.1.9). Catalysed by riboflavin synthase: Sare_1868.
Step 8: Riboflavin <=> FMN. ATP + Riboflavin <=> ADP + FMN (R00549, EC 2.7.1.26). Catalysed by riboflavin kinase / FMN adenylyltransferase: Sare_1337.
Step 9: FMN <=> FAD. ATP + FMN <=> Diphosphate + FAD (R00161, EC 2.7.7.2). Catalysed by riboflavin kinase / FMN adenylyltransferase: Sare_1337.

## C5 isoprenoid biosynthesis, non-mevalonate pathway (module M00096, complete in this genome)
Step 1: D-Glyceraldehyde 3-phosphate + Pyruvate <=> 1-Deoxy-D-xylulose 5-phosphate. Pyruvate + D-Glyceraldehyde 3-phosphate <=> 1-Deoxy-D-xylulose 5-phosphate + CO2 (R05636, EC 2.2.1.7). Catalysed by 1-deoxy-D-xylulose-5-phosphate synthase: Sare_1454.
Step 2: 1-Deoxy-D-xylulose 5-phosphate <=> 2-C-Methyl-D-erythritol 4-phosphate. 2-C-Methyl-D-erythritol 4-phosphate + NADP+ <=> 1-Deoxy-D-xylulose 5-phosphate + NADPH + H+ (R05688, EC 1.1.1.267). Catalysed by 1-deoxy-D-xylulose-5-phosphate reductoisomerase: Sare_1302.
Step 3: 2-C-Methyl-D-erythritol 4-phosphate <=> 4-(Cytidine 5'-diphospho)-2-C-methyl-D-erythritol. 2-C-Methyl-D-erythritol 4-phosphate + CTP <=> 4-(Cytidine 5'-diphospho)-2-C-methyl-D-erythritol + Diphosphate (R05633, EC 2.7.7.60). Catalysed by 2-C-methyl-D-erythritol 4-phosphate cytidylyltransferase: Sare_4691.
Step 4: 4-(Cytidine 5'-diphospho)-2-C-methyl-D-erythritol <=> 2-Phospho-4-(cytidine 5'-diphospho)-2-C-methyl-D-erythritol. 4-(Cytidine 5'-diphospho)-2-C-methyl-D-erythritol + ATP <=> 2-Phospho-4-(cytidine 5'-diphospho)-2-C-methyl-D-erythritol + ADP (R05634, EC 2.7.1.148). Catalysed by 4-diphosphocytidyl-2-C-methyl-D-erythritol kinase: Sare_0727.
Step 5: 2-Phospho-4-(cytidine 5'-diphospho)-2-C-methyl-D-erythritol <=> 2-C-Methyl-D-erythritol 2,4-cyclodiphosphate. 2-Phospho-4-(cytidine 5'-diphospho)-2-C-methyl-D-erythritol <=> 2-C-Methyl-D-erythritol 2,4-cyclodiphosphate + CMP (R05637, EC 4.6.1.12). Catalysed by 2-C-methyl-D-erythritol 2,4-cyclodiphosphate synthase: Sare_4690.
Step 6: 2-C-Methyl-D-erythritol 2,4-cyclodiphosphate <=> 1-Hydroxy-2-methyl-2-butenyl 4-diphosphate. 2-C-Methyl-D-erythritol 2,4-cyclodiphosphate + 2 Reduced ferredoxin <=> 1-Hydroxy-2-methyl-2-butenyl 4-diphosphate + H2O + 2 Oxidized ferredoxin (R08689, EC 1.17.7.1). Catalysed by (E)-4-hydroxy-3-methylbut-2-enyl-diphosphate synthase: Sare_1304. Alternatively: 1-Hydroxy-2-methyl-2-butenyl 4-diphosphate + H2O + Oxidized flavodoxin <=> 2-C-Methyl-D-erythritol 2,4-cyclodiphosphate + Reduced flavodoxin (R10859, EC 1.17.7.3). Catalysed by (E)-4-hydroxy-3-methylbut-2-enyl-diphosphate synthase: Sare_1304.
Step 7: 1-Hydroxy-2-methyl-2-butenyl 4-diphosphate <=> Isopentenyl diphosphate. 1-Hydroxy-2-methyl-2-butenyl 4-diphosphate + 2 Reduced ferredoxin + 2 H+ <=> Isopentenyl diphosphate + 2 Oxidized ferredoxin + H2O (R05884, EC 1.17.7.4). Catalysed by 4-hydroxy-3-methylbut-2-en-1-yl diphosphate reductase: Sare_0824.
Step 8: Isopentenyl diphosphate <=> Dimethylallyl diphosphate (R01123, EC 5.3.3.2). Catalysed by isopentenyl-diphosphate Delta-isomerase: Sare_4564, Sare_4928.

## Siroheme biosynthesis, glutamyl-tRNA => siroheme (module M00846, complete in this genome)
Step 1: L-Glutamyl-tRNA(Glu) <=> (S)-4-Amino-5-oxopentanoate. L-Glutamyl-tRNA(Glu) + NADPH + H+ <=> (S)-4-Amino-5-oxopentanoate + tRNA(Glu) + NADP+ (R04109, EC 1.2.1.70). Catalysed by glutamyl-tRNA reductase: Sare_0426.
Step 2: (S)-4-Amino-5-oxopentanoate <=> 5-Aminolevulinate. 5-Aminolevulinate <=> (S)-4-Amino-5-oxopentanoate (R02272, EC 5.4.3.8). Catalysed by glutamate-1-semialdehyde 2,1-aminomutase: Sare_0569, Sare_4520.
Step 3: 5-Aminolevulinate <=> Porphobilinogen. 2 5-Aminolevulinate <=> Porphobilinogen + 2 H2O (R00036, EC 4.2.1.24). Catalysed by porphobilinogen synthase: Sare_0429.
Step 4: Porphobilinogen <=> Hydroxymethylbilane. 4 Porphobilinogen + H2O <=> Hydroxymethylbilane + 4 Ammonia (R00084, EC 2.5.1.61). Catalysed by hydroxymethylbilane synthase: Sare_0427.
Step 5: Hydroxymethylbilane <=> Uroporphyrinogen III. Hydroxymethylbilane <=> Uroporphyrinogen III + H2O (R03165, EC 4.2.1.75). Catalysed by uroporphyrinogen-III synthase: Sare_4262; uroporphyrinogen III methyltransferase / synthase: Sare_0428.
Step 6: Uroporphyrinogen III <=> Precorrin 2. 2 S-Adenosyl-L-methionine + Uroporphyrinogen III <=> 2 S-Adenosyl-L-homocysteine + Precorrin 2 (R03194, EC 2.1.1.107). Catalysed by uroporphyrin-III C-methyltransferase / precorrin-2 dehydrogenase / sirohydrochlorin ferrochelatase: Sare_3920; uroporphyrinogen III methyltransferase / synthase: Sare_0428.
Step 7: Precorrin 2 <=> Sirohydrochlorin. Precorrin 2 + NAD+ <=> Sirohydrochlorin + NADH + H+ (R03947, EC 1.3.1.76). Catalysed by uroporphyrin-III C-methyltransferase / precorrin-2 dehydrogenase / sirohydrochlorin ferrochelatase: Sare_3920.
Step 8: Sirohydrochlorin <=> Siroheme. Siroheme + 2 H+ <=> Fe2+ + Sirohydrochlorin (R02864, EC 4.99.1.4). Catalysed by uroporphyrin-III C-methyltransferase / precorrin-2 dehydrogenase / sirohydrochlorin ferrochelatase: Sare_3920.

## Threonine biosynthesis, aspartate => homoserine => threonine (module M00018, complete in this genome)
Step 1: L-Aspartate <=> 4-Phospho-L-aspartate. ATP + L-Aspartate <=> ADP + 4-Phospho-L-aspartate (R00480, EC 2.7.2.4). Catalysed by aspartate kinase: Sare_0265.
Step 2: 4-Phospho-L-aspartate <=> L-Aspartate 4-semialdehyde. L-Aspartate 4-semialdehyde + Orthophosphate + NADP+ <=> 4-Phospho-L-aspartate + NADPH + H+ (R02291, EC 1.2.1.11). Catalysed by aspartate-semialdehyde dehydrogenase: Sare_0266, Sare_3946.
Step 3: L-Aspartate 4-semialdehyde <=> L-Homoserine. L-Homoserine + NAD+ <=> L-Aspartate 4-semialdehyde + NADH + H+ (R01773, EC 1.1.1.3). Catalysed by homoserine dehydrogenase: Sare_4033. Alternatively: L-Homoserine + NADP+ <=> L-Aspartate 4-semialdehyde + NADPH + H+ (R01775, EC 1.1.1.3). Catalysed by homoserine dehydrogenase: Sare_4033.
Step 4: L-Homoserine <=> O-Phospho-L-homoserine. ATP + L-Homoserine <=> ADP + O-Phospho-L-homoserine (R01771, EC 2.7.1.39). Catalysed by homoserine kinase: Sare_4029; homoserine kinase type II: Sare_2990.
Step 5: O-Phospho-L-homoserine <=> L-Threonine. O-Phospho-L-homoserine + H2O <=> L-Threonine + Orthophosphate (R01466, EC 4.2.3.1). Catalysed by threonine synthase: Sare_0305, Sare_4032.

## Lycopene biosynthesis, geranylgeranyl-PP => lycopene (module M00097, complete in this genome)
Step 1: Geranylgeranyl diphosphate <=> Prephytoene diphosphate. 2 Geranylgeranyl diphosphate <=> Diphosphate + Prephytoene diphosphate (R02065, EC 2.5.1.32). Catalysed by 15-cis-phytoene synthase: Sare_4931.
Step 2: Prephytoene diphosphate <=> 15-cis-Phytoene. Prephytoene diphosphate <=> Diphosphate + 15-cis-Phytoene (R04218, EC 2.5.1.32). Catalysed by 15-cis-phytoene synthase: Sare_4931.
Step 3: 15-cis-Phytoene <=> 15,9'-dicis-Phytofluene. Reaction R09653. No gene is listed for this step.
Step 4: 15,9'-dicis-Phytofluene <=> 9,15,9'-tricis-zeta-Carotene. Reaction R09654. No gene is listed for this step.
Step 5: 9,15,9'-tricis-zeta-Carotene <=> 9,9'-dicis-zeta-Carotene. Reaction R09655. No gene is listed for this step.
Step 6: 9,9'-dicis-zeta-Carotene <=> 7,9,9'-tricis-Neurosporene. Reaction R09656. No gene is listed for this step.
Step 7: 7,9,9'-tricis-Neurosporene <=> 7,9,7',9'-tetracis-Lycopene. Reaction R09658. No gene is listed for this step.
Step 8: 7,9,7',9'-tetracis-Lycopene <=> Lycopene. Reaction R07512. No gene is listed for this step.
Step 9: From the product of step 2: 15-cis-Phytoene <=> all-trans-Phytofluene. 15-cis-Phytoene + Acceptor <=> all-trans-Phytofluene + Reduced acceptor (R09692, EC 1.3.99.28, 1.3.99.29, 1.3.99.31). Catalysed by phytoene desaturase: Sare_4929.
Step 10: all-trans-Phytofluene <=> all-trans-zeta-Carotene. all-trans-Phytofluene + Acceptor <=> all-trans-zeta-Carotene + Reduced acceptor (R04787, EC 1.3.99.28, 1.3.99.29, 1.3.99.31). Catalysed by phytoene desaturase: Sare_4929.
Step 11: all-trans-zeta-Carotene <=> all-trans-Neurosporene. all-trans-zeta-Carotene + Reduced acceptor + Oxygen <=> all-trans-Neurosporene + 2 H2O + Acceptor (R04798, EC 1.3.99.26, 1.3.99.28, 1.3.99.31). Catalysed by phytoene desaturase: Sare_4929.
Step 12: all-trans-Neurosporene <=> Lycopene. all-trans-Neurosporene + Reduced acceptor + Oxygen <=> Lycopene + Acceptor + 2 H2O (R04800, EC 1.3.99.26, 1.3.99.31). Catalysed by phytoene desaturase: Sare_4929.

## Ornithine-ammonia cycle (module M00978, complete in this genome)
Step 1: Ammonia <=> L-Glutamine. ATP + L-Glutamate + Ammonia <=> ADP + Orthophosphate + L-Glutamine (R00253, EC 6.3.1.2). Catalysed by glutamine synthetase: Sare_3568, Sare_3584.
Step 2: L-Glutamine <=> Carbamoyl phosphate. 2 ATP + L-Glutamine + HCO3- + H2O <=> 2 ADP + Orthophosphate + L-Glutamate + Carbamoyl phosphate (R00575, EC 6.3.5.5). Catalysed by carbamoyl-phosphate synthase large subunit: Sare_1849; carbamoyl-phosphate synthase small subunit: Sare_1848.
Step 3: Carbamoyl phosphate <=> L-Citrulline. Carbamoyl phosphate + L-Ornithine <=> Orthophosphate + L-Citrulline (R01398, EC 2.1.3.3). Catalysed by ornithine carbamoyltransferase: Sare_0355, Sare_1885.
Step 4: L-Citrulline <=> N-(L-Arginino)succinate. ATP + L-Citrulline + L-Aspartate <=> AMP + Diphosphate + N-(L-Arginino)succinate (R01954, EC 6.3.4.5). Catalysed by argininosuccinate synthase: Sare_1887.
Step 5: N-(L-Arginino)succinate <=> L-Arginine. N-(L-Arginino)succinate <=> Fumarate + L-Arginine (R01086, EC 4.3.2.1). Catalysed by argininosuccinate lyase: Sare_1888.
Step 6: L-Arginine <=> CO2 + Ammonia. L-Arginine + 2 H2O <=> L-Ornithine + CO2 + 2 Ammonia (R13308, EC 3.5.3.27). Catalysed by arginine dihydrolase: Sare_2147, Sare_4052, Sare_5039.

## Leucine biosynthesis, 2-oxoisovalerate => 2-oxoisocaproate (module M00432, complete in this genome)
Step 1: 3-Methyl-2-oxobutanoic acid + Acetyl-CoA <=> alpha-Isopropylmalate. alpha-Isopropylmalate + CoA <=> Acetyl-CoA + 3-Methyl-2-oxobutanoic acid + H2O (R01213, EC 2.3.3.13). Catalysed by 2-isopropylmalate synthase: Sare_0263, Sare_1133.
Step 2: alpha-Isopropylmalate <=> (2R,3S)-3-Isopropylmalate. alpha-Isopropylmalate <=> 2-Isopropylmaleate + H2O (R03968, EC 4.2.1.33). Catalysed by 3-isopropylmalate/(R)-2-methylmalate dehydratase large subunit: Sare_1149; 3-isopropylmalate/(R)-2-methylmalate dehydratase small subunit: Sare_1150. Then: (2R,3S)-3-Isopropylmalate <=> 2-Isopropylmaleate + H2O (R04001, EC 4.2.1.33). Catalysed by 3-isopropylmalate/(R)-2-methylmalate dehydratase large subunit: Sare_1149; 3-isopropylmalate/(R)-2-methylmalate dehydratase small subunit: Sare_1150.
Step 3: (2R,3S)-3-Isopropylmalate => 4-Methyl-2-oxopentanoate. (2R,3S)-3-Isopropylmalate + NAD+ <=> (2S)-2-Isopropyl-3-oxosuccinate + NADH + H+ (R04426, EC 1.1.1.85). Catalysed by 3-isopropylmalate dehydrogenase: Sare_1129. Then: 4-Methyl-2-oxopentanoate + CO2 <=> (2S)-2-Isopropyl-3-oxosuccinate (R01652). Non-enzymatic.

## Neocarzinostatin naphthoate moiety biosynthesis, malonyl-CoA => 2-hydroxy-5-methyl-1-naphthoate => 2-hydroxy-7-methoxy-5-methyl-1-naphthoyl-CoA (module M00830, complete in this genome)
Step 1: Malonyl-CoA <=> 2-Hydroxy-5-methyl-1-naphthoate. Acetyl-CoA + 5 Malonyl-CoA + 2 NADPH + 2 H+ <=> 2-Hydroxy-5-methyl-1-naphthoate + 6 CoA + 5 CO2 + 3 H2O + 2 NADP+ (R11125, EC 2.3.1.237). Catalysed by neocarzinostatin naphthoate synthase: Sare_4951.
Step 2: 2-Hydroxy-5-methyl-1-naphthoate <=> 2,7-Dihydroxy-5-methyl-1-naphthoate. 2-Hydroxy-5-methyl-1-naphthoate + 2 Reduced ferredoxin + 2 H+ + Oxygen <=> 2,7-Dihydroxy-5-methyl-1-naphthoate + 2 Oxidized ferredoxin + H2O (R10796, EC 1.14.15.31). Catalysed by 2-hydroxy-5-methyl-1-naphthoate 7-hydroxylase: Sare_4949.
Step 3: 2,7-Dihydroxy-5-methyl-1-naphthoate <=> 2-Hydroxy-7-methoxy-5-methyl-1-naphthoate. S-Adenosyl-L-methionine + 2,7-Dihydroxy-5-methyl-1-naphthoate <=> S-Adenosyl-L-homocysteine + 2-Hydroxy-7-methoxy-5-methyl-1-naphthoate (R10963, EC 2.1.1.303). Catalysed by 2,7-dihydroxy-5-methyl-1-naphthoate 7-O-methyltransferase: Sare_4955.
Step 4: 2-Hydroxy-7-methoxy-5-methyl-1-naphthoate <=> 2-Hydroxy-7-methoxy-5-methyl-1-naphthoyl-CoA. ATP + 2-Hydroxy-7-methoxy-5-methyl-1-naphthoate + CoA <=> AMP + Diphosphate + 2-Hydroxy-7-methoxy-5-methyl-1-naphthoyl-CoA (R10771, EC 6.2.1.43). Catalysed by 2-hydroxy-7-methoxy-5-methyl-1-naphthoate---CoA ligase: Sare_4933.

## C-1027 beta-amino acid moiety biosynthesis, tyrosine => 3-chloro-4,5-dihydroxy-beta-phenylalanyl-PCP (module M00827, complete in this genome)
Step 1: L-Tyrosine <=> (S)-beta-Tyrosine (R11366, EC 5.4.3.6). Catalysed by MIO-dependent L-tyrosine 2,3-aminomutase: Sare_2092.
Step 2: (S)-beta-Tyrosine <=> (S)-beta-Tyrosyl-[pcp]. ATP + (S)-beta-Tyrosine + Peptidyl-carrier protein <=> AMP + Diphosphate + (S)-beta-Tyrosyl-[pcp] (R11367, EC 6.2.1.-). Catalysed by (S)-beta-tyrosine adenylation enzyme: Sare_2093.
Step 3: (S)-beta-Tyrosyl-[pcp] <=> (S)-3-Chloro-beta-tyrosyl-[pcp]. (S)-beta-Tyrosyl-[pcp] + FADH2 + Cl- + Oxygen + H+ <=> (S)-3-Chloro-beta-tyrosyl-[pcp] + FAD + 2 H2O (R11368, EC 1.14.19.-). Catalysed by FAD-dependent halogenase: Sare_2119; flavin reductase: Sare_0553.
Step 4: (S)-3-Chloro-beta-tyrosyl-[pcp] <=> (S)-3-Chloro-4,5-dihydroxy-beta-phenylalanyl-[pcp]. (S)-3-Chloro-beta-tyrosyl-[pcp] + FADH2 + Oxygen <=> (S)-3-Chloro-4,5-dihydroxy-beta-phenylalanyl-[pcp] + FAD + H2O (R10731, EC 1.14.14.15). Catalysed by two-component FAD-dependent monooxygenase: Sare_2098.

## C10-C20 isoprenoid biosynthesis, bacteria (module M00364, complete in this genome)
Step 1: Dimethylallyl diphosphate + Isopentenyl diphosphate <=> Geranyl diphosphate. Dimethylallyl diphosphate + Isopentenyl diphosphate <=> Diphosphate + Geranyl diphosphate (R01658, EC 2.5.1.1). Catalysed by geranylgeranyl diphosphate synthase, type I: Sare_3478, Sare_4930.
Step 2: Geranyl diphosphate + Isopentenyl diphosphate <=> trans,trans-Farnesyl diphosphate. Geranyl diphosphate + Isopentenyl diphosphate <=> Diphosphate + trans,trans-Farnesyl diphosphate (R02003, EC 2.5.1.10). Catalysed by geranylgeranyl diphosphate synthase, type I: Sare_3478, Sare_4930.
Step 3: trans,trans-Farnesyl diphosphate + Isopentenyl diphosphate <=> Geranylgeranyl diphosphate. trans,trans-Farnesyl diphosphate + Isopentenyl diphosphate <=> Diphosphate + Geranylgeranyl diphosphate (R02061, EC 2.5.1.29). Catalysed by geranylgeranyl diphosphate synthase, type I: Sare_3478, Sare_4930.

## Heme biosynthesis, plants and bacteria, glutamate => heme (module M00121, partly present)
Step 1: L-Glutamate <=> L-Glutamyl-tRNA(Glu). tRNA(Glu) + L-Glutamate + ATP <=> L-Glutamyl-tRNA(Glu) + Diphosphate + AMP (R05578, EC 6.1.1.17). Catalysed by glutamyl-tRNA synthetase: Sare_3615.
Step 2: L-Glutamyl-tRNA(Glu) <=> (S)-4-Amino-5-oxopentanoate. Reaction R04109 (Sare_0426), as in step 1 of module M00846.
Step 3: (S)-4-Amino-5-oxopentanoate <=> 5-Aminolevulinate. Reaction R02272 (Sare_0569, Sare_4520), as in step 2 of module M00846.
Step 4: 5-Aminolevulinate <=> Porphobilinogen. Reaction R00036 (Sare_0429), as in step 3 of module M00846.
Step 5: Porphobilinogen <=> Hydroxymethylbilane. Reaction R00084 (Sare_0427), as in step 4 of module M00846.
Step 6: Hydroxymethylbilane <=> Uroporphyrinogen III. Reaction R03165 (Sare_4262, Sare_0428), as in step 5 of module M00846.
Step 7: Uroporphyrinogen III <=> Coproporphyrinogen III. Uroporphyrinogen III <=> Coproporphyrinogen III + 4 CO2 (R03197, EC 4.1.1.37). Catalysed by uroporphyrinogen decarboxylase: Sare_1474.
Step 8: Coproporphyrinogen III <=> Protoporphyrinogen IX. Reaction R03220 or R06895. No gene is listed for this step.
Step 9: Protoporphyrinogen IX <=> Protoporphyrin. Protoporphyrinogen IX + 3 Oxygen <=> Protoporphyrin + 3 Hydrogen peroxide (R03222, EC 1.3.3.4). Catalysed by protoporphyrinogen/coproporphyrinogen III oxidase: Sare_1475.
Step 10: Protoporphyrin <=> Heme. Protoporphyrin + Fe2+ <=> Heme + 2 H+ (R00310, EC 4.98.1.1). Catalysed by protoporphyrin/coproporphyrin ferrochelatase: Sare_3249.

## Lysine biosynthesis, DAP aminotransferase pathway, aspartate => lysine (module M00527, partly present)
Step 1: L-Aspartate <=> 4-Phospho-L-aspartate. Reaction R00480 (Sare_0265), as in step 1 of module M00018.
Step 2: 4-Phospho-L-aspartate <=> L-Aspartate 4-semialdehyde. Reaction R02291 (Sare_0266, Sare_3946), as in step 2 of module M00018.
Step 3: L-Aspartate 4-semialdehyde <=> (2S,4S)-4-Hydroxy-2,3,4,5-tetrahydrodipicolinate. L-Aspartate 4-semialdehyde + Pyruvate <=> (2S,4S)-4-Hydroxy-2,3,4,5-tetrahydrodipicolinate + H2O (R10147, EC 4.3.3.7). Catalysed by 4-hydroxy-tetrahydrodipicolinate synthase: Sare_1347.
Step 4: (2S,4S)-4-Hydroxy-2,3,4,5-tetrahydrodipicolinate <=> 2,3,4,5-Tetrahydrodipicolinate. 2,3,4,5-Tetrahydrodipicolinate + NAD+ + H2O <=> (2S,4S)-4-Hydroxy-2,3,4,5-tetrahydrodipicolinate + NADH + H+ (R04198, EC 1.17.1.8). Catalysed by 4-hydroxy-tetrahydrodipicolinate reductase: Sare_1341. Alternatively: 2,3,4,5-Tetrahydrodipicolinate + NADP+ + H2O <=> (2S,4S)-4-Hydroxy-2,3,4,5-tetrahydrodipicolinate + NADPH + H+ (R04199, EC 1.17.1.8). Catalysed by 4-hydroxy-tetrahydrodipicolinate reductase: Sare_1341.
Step 5: 2,3,4,5-Tetrahydrodipicolinate <=> LL-2,6-Diaminoheptanedioate. Reaction R07613. No gene is listed for this step.
Step 6: LL-2,6-Diaminoheptanedioate <=> meso-2,6-Diaminoheptanedioate (R02735, EC 5.1.1.7). Catalysed by diaminopimelate epimerase: Sare_1404.
Step 7: meso-2,6-Diaminoheptanedioate <=> L-Lysine. meso-2,6-Diaminoheptanedioate <=> L-Lysine + CO2 (R00451, EC 4.1.1.20). Catalysed by diaminopimelate decarboxylase: Sare_0486, Sare_3058, Sare_4034.

## Shikimate pathway, phosphoenolpyruvate + erythrose-4P => chorismate (module M00022, partly present)
Step 1: Phosphoenolpyruvate + D-Erythrose 4-phosphate <=> 2-Dehydro-3-deoxy-D-arabino-heptonate 7-phosphate. Phosphoenolpyruvate + D-Erythrose 4-phosphate + H2O <=> 2-Dehydro-3-deoxy-D-arabino-heptonate 7-phosphate + Orthophosphate (R01826, EC 2.5.1.54). Catalysed by 3-deoxy-7-phosphoheptulonate synthase: Sare_3483, Sare_3950.
Step 2: 2-Dehydro-3-deoxy-D-arabino-heptonate 7-phosphate <=> 3-Dehydroquinate. 2-Dehydro-3-deoxy-D-arabino-heptonate 7-phosphate <=> 3-Dehydroquinate + Orthophosphate (R03083, EC 4.2.3.4). Catalysed by 3-dehydroquinate synthase: Sare_1840.
Step 3: 3-Dehydroquinate <=> 3-Dehydroshikimate. 3-Dehydroquinate <=> 3-Dehydroshikimate + H2O (R03084, EC 4.2.1.10). Catalysed by 3-dehydroquinate dehydratase II: Sare_1841.
Step 4: 3-Dehydroshikimate <=> Shikimate. Reaction R02413. No gene is listed for this step.
Step 5: Shikimate <=> Shikimate 3-phosphate. ATP + Shikimate <=> ADP + Shikimate 3-phosphate (R02412, EC 2.7.1.71). Catalysed by shikimate kinase: Sare_1839.
Step 6: Shikimate 3-phosphate <=> 5-O-(1-Carboxyvinyl)-3-phosphoshikimate. Phosphoenolpyruvate + Shikimate 3-phosphate <=> Orthophosphate + 5-O-(1-Carboxyvinyl)-3-phosphoshikimate (R03460, EC 2.5.1.19). Catalysed by 3-phosphoshikimate 1-carboxyvinyltransferase: Sare_3212, Sare_4099.
Step 7: 5-O-(1-Carboxyvinyl)-3-phosphoshikimate <=> Chorismate. 5-O-(1-Carboxyvinyl)-3-phosphoshikimate <=> Chorismate + Orthophosphate (R01714, EC 4.2.3.5). Catalysed by chorismate synthase: Sare_1838.

## Tryptophan biosynthesis, chorismate => tryptophan (module M00023, partly present)
Step 1: Chorismate <=> Anthranilate. Chorismate + Ammonia <=> Anthranilate + Pyruvate + H2O (R00985, EC 4.1.3.27). Catalysed by anthranilate synthase component I: Sare_3400. Alternatively: Chorismate + L-Glutamine <=> Anthranilate + Pyruvate + L-Glutamate (R00986, EC 4.1.3.27). Catalysed by anthranilate synthase component I: Sare_3400.
Step 2: Anthranilate <=> N-(5-Phospho-D-ribosyl)anthranilate. N-(5-Phospho-D-ribosyl)anthranilate + Diphosphate <=> Anthranilate + 5-Phospho-alpha-D-ribose 1-diphosphate (R01073, EC 2.4.2.18). Catalysed by anthranilate phosphoribosyltransferase: Sare_3530.
Step 3: N-(5-Phospho-D-ribosyl)anthranilate <=> 1-(2-Carboxyphenylamino)-1-deoxy-D-ribulose 5-phosphate (R03509, EC 5.3.1.24). Catalysed by phosphoribosyl isomerase A: Sare_3416.
Step 4: 1-(2-Carboxyphenylamino)-1-deoxy-D-ribulose 5-phosphate <=> Indoleglycerol phosphate. 1-(2-Carboxyphenylamino)-1-deoxy-D-ribulose 5-phosphate <=> Indoleglycerol phosphate + CO2 + H2O (R03508, EC 4.1.1.48). Catalysed by indole-3-glycerol phosphate synthase: Sare_3397.
Step 5: Indoleglycerol phosphate <=> L-Tryptophan. L-Serine + Indoleglycerol phosphate <=> L-Tryptophan + D-Glyceraldehyde 3-phosphate + H2O (R02722, EC 4.2.1.20). Catalysed by tryptophan synthase alpha chain: Sare_3395; tryptophan synthase beta chain: Sare_3396; tryptophan synthase beta chain: Sare_3061.

## Ubiquinone biosynthesis, prokaryotes, chorismate (+ polyprenyl-PP) => ubiquinol (module M00117, partly present)
Step 1: Chorismate <=> 4-Hydroxybenzoate. Reaction R01302. No gene is listed for this step.
Step 2: 4-Hydroxybenzoate + all-trans-Polyprenyl diphosphate <=> 4-Hydroxy-3-polyprenylbenzoate. all-trans-Polyprenyl diphosphate + 4-Hydroxybenzoate <=> 4-Hydroxy-3-polyprenylbenzoate + Diphosphate (R05000, EC 2.5.1.39). Catalysed by 4-hydroxybenzoate polyprenyltransferase: Sare_4513.
Step 3: 4-Hydroxy-3-polyprenylbenzoate <=> 2-Polyprenylphenol. 2-Polyprenylphenol + CO2 <=> 4-Hydroxy-3-polyprenylbenzoate (R04985, EC 4.1.1.98). Catalysed by 4-hydroxy-3-polyprenylbenzoate decarboxylase: Sare_4514; flavin prenyltransferase: Sare_4512.
Step 4: 2-Polyprenylphenol <=> 2-Polyprenyl-6-hydroxyphenol. Reaction R08768. No gene is listed for this step.
Step 5: 2-Polyprenyl-6-hydroxyphenol <=> 2-Polyprenyl-6-methoxyphenol. 2-Polyprenyl-6-hydroxyphenol + S-Adenosyl-L-methionine <=> 2-Polyprenyl-6-methoxyphenol + S-Adenosyl-L-homocysteine (R08769, EC 2.1.1.222). Catalysed by 2-polyprenyl-6-hydroxyphenyl methylase / 3-demethylubiquinone-9 3-methyltransferase: Sare_4696.
Step 6: 2-Polyprenyl-6-methoxyphenol <=> 2-Methoxy-6-all-trans-polyprenyl-1,4-benzoquinol. Reaction R12658. No gene is listed for this step.
Step 7: 2-Methoxy-6-all-trans-polyprenyl-1,4-benzoquinol <=> 5-Methoxy-2-methyl-3-(all-trans-polyprenyl)benzene-1,4-diol. S-Adenosyl-L-methionine + 2-Methoxy-6-all-trans-polyprenyl-1,4-benzoquinol <=> S-Adenosyl-L-homocysteine + 5-Methoxy-2-methyl-3-(all-trans-polyprenyl)benzene-1,4-diol (R09737, EC 2.1.1.201). Catalysed by demethylmenaquinone methyltransferase / 2-methoxy-6-polyprenyl-1,4-benzoquinol methylase: Sare_4465.
Step 8: 5-Methoxy-2-methyl-3-(all-trans-polyprenyl)benzene-1,4-diol <=> 3-Demethylubiquinol. Reaction R12067. No gene is listed for this step.
Step 9: 3-Demethylubiquinol <=> Ubiquinol. S-Adenosyl-L-methionine + 3-Demethylubiquinol <=> S-Adenosyl-L-homocysteine + Ubiquinol (R12657, EC 2.1.1.64). Catalysed by 2-polyprenyl-6-hydroxyphenyl methylase / 3-demethylubiquinone-9 3-methyltransferase: Sare_4696.

## Staurosporine biosynthesis, tryptophan => staurosporine (module M00805, partly present)
Step 1: L-Tryptophan <=> IPA imine. L-Tryptophan + Oxygen <=> IPA imine + Hydrogen peroxide (R11119, EC 1.4.3.-). Catalysed by tryptophan oxidase StaO: Sare_2329.
Step 2: IPA imine <=> Chromopyrrolate. 2 IPA imine <=> Chromopyrrolate (R11120). Catalysed by chromopyrrolic acid synthase: Sare_2330.
Step 3: Chromopyrrolate <=> K-252c. Chromopyrrolate + 2 Oxygen + 2 NADH + 3 H+ <=> K-252c + 2 CO2 + 3 H2O + 2 NAD+ (R11121, EC 1.13.12.-). Catalysed by flavin-dependent monooxygenase StaC: Sare_2333; cytochrome P450 StaP: Sare_2331.
Step 4: K-252c <=> Holyrine A. K-252c + dTDP-L-ristosamine <=> Holyrine A + dTDP (R11122, EC 2.4.-.-). Catalysed by N-glycosyltransferase StaG: Sare_2328.
Step 5: Holyrine A <=> O-Demethyl-N-demethyl-staurosporine (R11123). Catalysed by cytochrome P450 StaN: Sare_2327.
Step 6: O-Demethyl-N-demethyl-staurosporine <=> 3'-Demethylstaurosporine. Reaction R11129. No gene is listed for this step.
Step 7: 3'-Demethylstaurosporine <=> Staurosporine. S-Adenosyl-L-methionine + 3'-Demethylstaurosporine <=> S-Adenosyl-L-homocysteine + Staurosporine (R05757, EC 2.1.1.139). Catalysed by O-methyltransferase StaMB: Sare_2332.

## Glyoxylate cycle (module M00012, partly present)
Step 1: Acetyl-CoA + Oxaloacetate <=> Citrate. Citrate + CoA <=> Acetyl-CoA + H2O + Oxaloacetate (R00351, EC 2.3.3.1). Catalysed by citrate synthase: Sare_0511, Sare_2284.
Step 2: Citrate <=> cis-Aconitate. Citrate <=> cis-Aconitate + H2O (R01325, EC 4.2.1.3). Catalysed by aconitate hydratase: Sare_3289.
Step 3: cis-Aconitate <=> Isocitrate. Isocitrate <=> cis-Aconitate + H2O (R01900, EC 4.2.1.3). Catalysed by aconitate hydratase: Sare_3289.
